One subsystem of AGORA2 Salmonella enterica subsp enterica serovar Agona str SH08SF124, a genome-scale metabolic model of Salmonella enterica subsp enterica serovar Agona str SH08SF124, version 2.01: 4 reactions and 2 genes.

1. Coniferyl aldehyde:NADP oxidoreductase
   Coniferaldehyde + H2O + NADP+ ⇌ Ferulate + 2 H+ + NADPH  (cytosol)
   Genes: F514_RS35525 or WP_000173208.1

2. Coniferyl aldehyde:NAD oxidoreductase
   Coniferaldehyde + H2O + NAD+ ⇌ Ferulate + 2 H+ + NADH  (cytosol)
   Genes: F514_RS35525 or WP_000173208.1

3. sinapoyl aldehyde:NADP oxidoreductase
   H2O + NADP+ + Sinapaldehyde ⇌ 2 H+ + NADPH + Sinapate  (cytosol)
   Genes: F514_RS35525 or WP_000173208.1

4. sinapoyl aldehyde:NAD oxidoreductase
   H2O + NAD+ + Sinapaldehyde ⇌ 2 H+ + NADH + Sinapate  (cytosol)
   Genes: WP_000173208.1 or F514_RS35525

Subsystem: Phenylpropanoid biosynthesis